A KEGG organism pathway
Organism: Alteromonas sp. I4 (Prokaryotes > Bacteria > other Gammaproteobacteria > Alteromonas)
Projected from a reference pathway through KEGG orthologs, so not all of it need apply to this organism.
Only part of this genome's gene assignments is listed here.

## Genes
mraY (AltI4_10940): phospho-N-acetylmuramoyl-pentapeptide-transferase [K01000; EC 2.7.8.13]
alr (AltI4_04490): alanine racemase [K01775; EC 5.1.1.1]
ddl (AltI4_10990): D-alanine-D-alanine ligase [K01921; EC 6.3.2.4]
murF (AltI4_10930): UDP-N-acetylmuramoyl-tripeptide--D-alanyl-D-alanine ligase [K01929; EC 6.3.2.10]
murG (AltI4_10970): UDP-N-acetylglucosamine--N-acetylmuramyl-(pentapeptide) pyrophosphoryl-undecaprenol N-acetylglucosamine transferase [K02563; EC 2.4.1.227]

Name of this pathway: Vancomycin resistance - Alteromonas sp. I4
KEGG pathway alto01502
Class: Human Diseases > Drug resistance: antimicrobial

Vancomycin (VCM) is a glycopeptide antibiotic agent that inhibits the synthesis of peptidolgycan in the production of bacterial cell walls. It is active in most Gram-positive bacteria and acts by binding to the D-Ala-D-Ala C-terminus of pentapeptide, thus blocking the addition of subunits to the peptidoglycan backbone. The resistance to VCM was first described among enterococci in the late 1980s in Europe. Subsequently, vancomycin-resistant enteococci (VRE) have been observed in many countries. The genes encoding resistance are carried on plasmids that can tranfer themselves from cell to cell and on tranponsons that can jump from plamids to the chromosome. Up to now, at least six resistance operon types are characterized, namely VanA, VanB, VanC, VanD, VanE and VanG. The VanA and VanB operons are detected on plasmids or in the chromosome, whereas the rest are found in the chromosome. In addition, Streptomyces, which is non-pathogenic, non-glycopeptide-producing actinomycete, also shows high-level resistance to VCM. In Streptomyces, novel genes (vanK and vanJ) are characterized with no counterparts found in the resistance clusters of pathogenic bacteria. The expression of vancomycin resistance pathway is induced by the VanS-VanR two component system, and D-Ala-D-Lac or D-Ala-D-Ser dipsipeptides are formed in place of D-Ala-D-Ala dipeptide. Thus, VCM cannot bind to pentadepsipeptide[D-Lac] or pentadepsipeptide[D-Ser]. The D-Ala-D-Lac variation shows high levels of resistance to VCM, especially in VanA type, wheras the D-Ala-D-Ser variation shows low levels of resistance. The modified pepidoglycan can interact with cross-linking enzymes (PBPs), thus cell wall is successfully formed.
